Comamonas testosteroni S28 (Dengtongchu/Genome-metabolic-model): Fatty Acid Metabolism
Organism: Comamonas testosteroni
139 reactions and 14 genes.
The model file names no subsystems; reactions are grouped by the subsystem or pathway that their identifiers have in BiGG, VMH, KEGG or MetaCyc, so a group may be only a fragment of its pathway.

1. Acyl CoA dehydrogenase  acyl CoA dehydrogenase  oleicyl CoA   C181d9
   FAD + Octadecenoyl-CoA (n-C18:1CoA) ⇌ FADH2 + Trans cis octadeca 2 9 dienoyl CoA  (cytosol)

2. 3 hydroxyacyl CoA dehydratase  3 hydroxy  9Z  octadecenyl CoA
   S 3 hydroxy 9Z octadecenyl CoA ⇌ H2O + Trans cis octadeca 2 9 dienoyl CoA  (cytosol)
   Genes: NODE_2_length_718763_cov_73_423519_516

3. 3 hydroxyacyl CoA dehydratase  3 hydroxy  11Z  octadecenyl CoA
   3 hydroxy 11Z octadecenyl CoA ⇌ H2O + Trans cis octadeca 2 11 dienoyl CoA  (cytosol)
   Genes: NODE_2_length_718763_cov_73_423519_516

4. Acyl CoA dehydrogenase  vaccenyl CoA
   FAD + Vaccenyl coenzyme A ⇌ FADH2 + Trans cis octadeca 2 11 dienoyl CoA  (cytosol)

5. 3 hydroxyacyl CoA dehydratase  3 hydroxy  9Z  hexadecenyl CoA
   S 3 hydroxy 9Z hexadecenyl CoA ⇌ H2O + (E)-hexadec-2-enoyl-CoA  (cytosol)
   Genes: NODE_2_length_718763_cov_73_423519_516

6. Acyl CoA dehydrogenase  cis hexadec 9 enoyl CoA
   FAD + Hexadecenoyl-CoA (n-C16:1CoA) ⇌ FADH2 + (E)-hexadec-2-enoyl-CoA  (cytosol)

7. 3 hydroxyacyl CoA dehydratase  3 hydroxy  7Z  tetradecenyl CoA
   S 3 hydroxy 7Z tetradecenyl CoA ⇌ H2O + Trans cis tetradeca 2 7 dienoyl CoA  (cytosol)
   Genes: NODE_2_length_718763_cov_73_423519_516

8. Acyl CoA dehydrogenase  cis tetradec 7 enoyl CoA
   FAD + Tetradecenoyl-CoA (n-C14:1CoA) ⇌ FADH2 + Trans cis tetradeca 2 7 dienoyl CoA  (cytosol)

9. 3 hydroxyacyl CoA dehydratase  3 hydroxy  5Z  dodedecenyl CoA
   S 3 hydroxy 5Z dodedecenyl CoA ⇌ Trans cis dodedeca 2 5 dienoyl CoA + H2O  (cytosol)
   Genes: NODE_2_length_718763_cov_73_423519_516

10. Acyl CoA dehydrogenase  cis dodedec 5 enoyl CoA  C121d5
   Cis dodedec 5 enoyl CoA + FAD + H+ ⇌ Trans cis dodedeca 2 5 dienoyl CoA + FADH2  (cytosol)

11. 3 hydroxyacyl CoA dehydratase  3 hydroxy  7Z  hexadecenyl CoA
   S 3 hydroxy 7Z hexadecenyl CoA ⇌ H2O + Trans cis hexadeca 2 7 dienoyl CoA  (cytosol)
   Genes: NODE_2_length_718763_cov_73_423519_516

12. Acyl CoA dehydrogenase  cis hexadec 7 enoyl CoA
   FAD + Cis hexadec 7 enoyl CoA ⇌ FADH2 + Trans cis hexadeca 2 7 dienoyl CoA  (cytosol)

13. 3 hydroxyacyl CoA dehydratase  3 hydroxy  5Z  tetradecenyl CoA
   3-hydroxy-(5Z)-dodecenoyl-CoA ⇌ H2O + Trans cis tetradeca 2 5 dienoyl CoA  (cytosol)
   Genes: NODE_2_length_718763_cov_73_423519_516

14. Acyl CoA dehydrogenase  cis tetradec 5 enoyl CoA
   FAD + Cis tetradec 5 enoyl CoATetradecenoyl CoA n C141d5CoA ⇌ FADH2 + Trans cis tetradeca 2 5 dienoyl CoA  (cytosol)

15. 3 hydroxyacyl CoA dehydratase  3 hydroxy  6Z  octadecenyl CoA
   S 3 hydroxy 6Z octadecenyl CoA ⇌ H2O + Trans cis octadeca 2 6 dienoyl CoA  (cytosol)
   Genes: NODE_2_length_718763_cov_73_423519_516

16. Acyl CoA dehydrogenase  petroselenyl CoA
   FAD + Petroselenic coenzyme A + 2 H+ ⇌ FADH2 + Trans cis octadeca 2 6 dienoyl CoA  (cytosol)

17. 3 hydroxyacyl CoA dehydratase  3 hydroxy  4Z  hexadecenyl CoA
   S 3 hydroxy 4Z hexadecenyl CoA ⇌ H2O + Trans cis hexadeca 2 4 dienoyl CoA  (cytosol)
   Genes: NODE_2_length_718763_cov_73_423519_516

18. Acyl CoA dehydrogenase  cis hexadec 4 enoyl CoA
   FAD + Cis hexadec 4 enoyl CoA + H+ ⇌ FADH2 + Trans cis hexadeca 2 4 dienoyl CoA  (cytosol)

19. 3 hydroxyacyl CoA dehydratase  3 hydroxy  9Z 12Z  octadec dienyl CoA
   S 3 hydroxy 9Z 12Z octadecedienyl CoA ⇌ H2O + Trans cis cis octadeca 2 9 12 trienoyl CoA  (cytosol)
   Genes: NODE_2_length_718763_cov_73_423519_516

20. Acyl CoA dehydrogenase  linoleic coenzyme A
   FAD + Linoleic coenzyme A ⇌ FADH2 + Trans cis cis octadeca 2 9 12 trienoyl CoA + 2 H+  (cytosol)

21. 3 hydroxyacyl CoA dehydratase  3 hydroxy  7Z 10Z  hexadec dienyl CoA
   3-hydroxy-(7Z,10Z)-hexadecadienoyl-CoA ⇌ H2O + Trans cis cis hexadeca 2 7 10 trienoyl CoA  (cytosol)
   Genes: NODE_2_length_718763_cov_73_423519_516

22. Acyl CoA dehydrogenase  cis cis hexadec 7 10 dienoyl CoA
   FAD + Cis cis hexadec 7 10 dienoyl CoA ⇌ FADH2 + Trans cis cis hexadeca 2 7 10 trienoyl CoA  (cytosol)

23. 3 hydroxyacyl CoA dehydratase  3 hydroxy  5Z 8Z  tetradec dienyl CoA
   S 3 hydroxy 5Z 8Z tetradecedienyl CoA ⇌ H2O + Trans cis cis tetradec 2 5 8 trienoyl CoA  (cytosol)
   Genes: NODE_2_length_718763_cov_73_423519_516

24. Acyl CoA dehydrogenase  cis cis tetradec 5 8 dienoyl CoA
   FAD + Cis cis tetradec 5 8 dienoyl CoA ⇌ FADH2 + Trans cis cis tetradec 2 5 8 trienoyl CoA  (cytosol)

25. 3 hydroxyacyl CoA dehydratase  3 hydroxy  6Z  dodedecenyl CoA
   S 3 hydroxy 6Z dodedecenyl CoA ⇌ Trans cis dodedec 2 6 dienoyl CoA + H2O  (cytosol)
   Genes: NODE_2_length_718763_cov_73_423519_516

26. 3 hydroxyacyl CoA dehydratase  3 hydroxy  4Z  decenyl CoA
   3 Hydroxy 4Z decenoyl CoA ⇌ 2 trans 4 cis decadienoyl CoA + H2O  (cytosol)
   Genes: NODE_2_length_718763_cov_73_423519_516

27. 2 4 dienoyl CoA reductase
   2 trans 4 cis decadienoyl CoA + H+ + NADPH → Trans-Dec-2-enoyl-CoA + NADP+  (cytosol)
   Genes: NODE_7_length_346203_cov_62_913408_192

28. Acyl CoA dehydrogenase  4 cis decenoyl CoA
   4 cis decenoyl CoA + FAD + 2 H+ ⇌ 2 trans 4 cis decadienoyl CoA + FADH2  (cytosol)

29. Fatty acid  CoA ligase  tetradecenoate, EC 6.2.1.3
   ATP + CoA + Tetradecenoate (n-C14:1) → AMP + Diphosphate + Tetradecenoyl-CoA (n-C14:1CoA)  (cytosol)
   Genes: NODE_3_length_556837_cov_78_686159_435
   MetaNetX MNXR99148

30. Fatty acid CoA ligase  octadecenoate transport via vectoral Co A coupling
   ATP [cytosol] + CoA [cytosol] + H+ [periplasm] + Vaccenic acid [periplasm] → AMP [cytosol] + H+ [cytosol] + Diphosphate [cytosol] + Vaccenyl coenzyme A [cytosol]
   Genes: NODE_3_length_556837_cov_78_686159_435

31. Palmitoyl Coenzyme A Hydrolase
   H2O + Vaccenyl coenzyme A → CoA + H+ + Vaccenic acid  (cytosol)

32. Fatty acid CoA ligase  petroselenic acid transport via vectoral Co A coupling
   ATP [cytosol] + CoA [cytosol] + H+ [periplasm] + Petroselaidic acid [periplasm] → AMP [cytosol] + H+ [cytosol] + Diphosphate [cytosol] + Petroselenic coenzyme A [cytosol]
   Genes: NODE_3_length_556837_cov_78_686159_435

33. Fatty acid CoA ligase  linoleic acid transport via vectoral Co A coupling
   ATP [cytosol] + CoA [cytosol] + H+ [periplasm] + Linoleic acid (all cis C18:2) n-6 [periplasm] → AMP [cytosol] + H+ [cytosol] + Linoleic coenzyme A [cytosol] + Diphosphate [cytosol]
   Genes: NODE_3_length_556837_cov_78_686159_435

34. Linoleoyl-CoA hydrolase (18:2(9Z,12Z)), EC 3.1.2.2
   H2O + Linoleic coenzyme A → CoA + H+ + Linoleic acid (all cis C18:2) n-6  (cytosol)
   Rhea 40143, 40144; KEGG R08177; MetaNetX MNXR99136

35. Fatty acid  CoA ligase  pentanoate
   ATP + CoA + Pentanoate → AMP + Diphosphate + Pentanoyl-CoA  (cytosol)
   Genes: NODE_3_length_556837_cov_78_686159_435

36. Fatty acid  CoA ligase  hexanoate
   ATP + CoA + Hexanoate (n-C6:0) → AMP + Hexanoyl-CoA (n-C6:0CoA) + Diphosphate  (cytosol)
   Genes: NODE_3_length_556837_cov_78_686159_435

37. Fatty acid  CoA ligase  heptanoate transport via vectoral Co A coupling
   ATP [cytosol] + CoA [cytosol] + H+ [periplasm] + Heptanoate [periplasm] → AMP [cytosol] + H+ [cytosol] + Heptanoyl-COA [cytosol] + Diphosphate [cytosol]
   Genes: NODE_3_length_556837_cov_78_686159_435

38. Acyl CoA dehydrogenase  heptanoyl CoA
   FAD + Heptanoyl-COA + 2 H+ ⇌ FADH2 + Hep 2 enoyl CoA  (cytosol)

39. 3 hydroxyacyl CoA dehydratase  3 hydroxyheptanoyl CoA
   H2O + Hep 2 enoyl CoA ⇌ 3 Hydroxyheptanoyl CoA  (cytosol)
   Genes: NODE_2_length_718763_cov_73_423519_516

40. 3 hydroxyacyl CoA dehydrogenase   3 oxoheptaryl CoA
   3 Hydroxyheptanoyl CoA + NAD+ → 3 oxoheptanoyl CoA + H+ + NADH  (cytosol)
   Genes: NODE_14_length_138335_cov_53_712231_127

41. Acetyl CoA C acyltransferase  3 oxoheptaryl CoA
   3 oxoheptanoyl CoA + CoA → Acetyl-CoA + Pentanoyl-CoA  (cytosol)
   Genes: NODE_18_length_46818_cov_69_839979_39

42. Fatty acid synthase  n C80   lumped reaction, EC 2.3.1.85
   Acetyl-CoA + 8 H+ + 3 Malonyl CoA + 6 NADPH → 3 CO2 + 4 CoA + 2 H2O + 6 NADP+ + Octanoate (n-C8:0)  (cytosol)
   Genes: NODE_2_length_718763_cov_73_423519_215 or NODE_7_length_346203_cov_62_913408_223
   MetaNetX MNXR99416

43. Fatty acid synthase  n C100, EC 2.3.1.85
   3 H+ + Malonyl CoA + 2 NADPH + Octanoate (n-C8:0) → CO2 + CoA + Decanoate (n-C10:0) + H2O + 2 NADP+  (cytosol)
   Genes: NODE_2_length_718763_cov_73_423519_215 or NODE_7_length_346203_cov_62_913408_223
   MetaNetX MNXR99382

44. Fatty acid synthase  n C120, EC 2.3.1.85
   Decanoate (n-C10:0) + 3 H+ + Malonyl CoA + 2 NADPH → CO2 + CoA + Dodecanoate (n-C12:0) + H2O + 2 NADP+  (cytosol)
   Genes: NODE_2_length_718763_cov_73_423519_215 or NODE_7_length_346203_cov_62_913408_223
   MetaNetX MNXR99386

45. Fatty acid synthase  n C140, EC 2.3.1.85
   Dodecanoate (n-C12:0) + 3 H+ + Malonyl CoA + 2 NADPH → CO2 + CoA + H2O + 2 NADP+ + Tetradecanoate (n-C14:0)  (cytosol)
   Genes: NODE_2_length_718763_cov_73_423519_215 or NODE_7_length_346203_cov_62_913408_223
   MetaNetX MNXR99390

46. Fatty acid oxidation (tetradecanoate)
   ATP + 7 CoA + 6 FAD + 6 H2O + 6 NAD+ + Tetradecanoate (n-C14:0) → 7 Acetyl-CoA + AMP + 6 FADH2 + 6 H+ + 6 NADH + Diphosphate  (cytosol)
   Genes: NODE_1_length_785287_cov_50_781801_338 and NODE_2_length_718763_cov_73_423519_439 and NODE_7_length_346203_cov_62_913408_215 and NODE_7_length_346203_cov_62_913408_216
   MetaNetX MNXR99245

47. Fatty acid synthase  n C160, EC 2.3.1.85
   3 H+ + Malonyl CoA + 2 NADPH + Tetradecanoate (n-C14:0) → CO2 + CoA + H2O + Hexadecanoate (n-C16:0) + 2 NADP+  (cytosol)
   Genes: NODE_2_length_718763_cov_73_423519_215 or NODE_7_length_346203_cov_62_913408_223
   MetaNetX MNXR99396

48. Fatty acid oxidation (n-C16:0)
   ATP + 8 CoA + 7 FAD + 7 H2O + Hexadecanoate (n-C16:0) + 7 NAD+ → 8 Acetyl-CoA + AMP + 7 FADH2 + 7 H+ + 7 NADH + Diphosphate  (cytosol)
   Genes: NODE_1_length_785287_cov_50_781801_338 and NODE_2_length_718763_cov_73_423519_439 and NODE_7_length_346203_cov_62_913408_215 and NODE_7_length_346203_cov_62_913408_216
   MetaNetX MNXR99257

49. Fatty acid synthase  n C180, EC 2.3.1.85
   3 H+ + Hexadecanoate (n-C16:0) + Malonyl CoA + 2 NADPH → CO2 + CoA + H2O + 2 NADP+ + Octadecanoate (n-C18:0)  (cytosol)
   Genes: NODE_2_length_718763_cov_73_423519_215 or NODE_7_length_346203_cov_62_913408_223
   MetaNetX MNXR99402

50. Fatty acid oxidation (octadecanoate)
   ATP + 9 CoA + 8 FAD + 8 H2O + 8 NAD+ + Octadecanoate (n-C18:0) → 9 Acetyl-CoA + AMP + 8 FADH2 + 8 H+ + 8 NADH + Diphosphate  (cytosol)
   Genes: NODE_1_length_785287_cov_50_781801_338 and NODE_2_length_718763_cov_73_423519_439 and NODE_7_length_346203_cov_62_913408_215 and NODE_7_length_346203_cov_62_913408_216
   MetaNetX MNXR99259

51. Fatty acid synthase  n C181
   4 H+ + Hexadecanoate (n-C16:0) + Malonyl CoA + 3 NADPH + O2 → CO2 + CoA + 3 H2O + 3 NADP+ + Octadecenoate (n-C18:1)  (cytosol)
   Genes: NODE_7_length_346203_cov_62_913408_223
   MetaNetX MNXR99406

52. FAO10
   ATP + 9 CoA + 7 FAD + 8 H2O + 8 NAD+ + Octadecenoate (n-C18:1) → 9 Acetyl-CoA + AMP + 7 FADH2 + 8 H+ + 8 NADH + Diphosphate  (cytosol)
   Genes: NODE_1_length_785287_cov_50_781801_338 and NODE_2_length_718763_cov_73_423519_439 and NODE_7_length_346203_cov_62_913408_215 and NODE_7_length_346203_cov_62_913408_216
   MetaNetX MNXR99246

53. Fatty acid synthase  n C161
   4 H+ + Malonyl CoA + 3 NADPH + O2 + Tetradecanoate (n-C14:0) → CO2 + CoA + 3 H2O + Hexadecenoate (n-C16:1) + 3 NADP+  (cytosol)
   Genes: NODE_7_length_346203_cov_62_913408_223
   MetaNetX MNXR99400

54. FAO11
   ATP + 8 CoA + 6 FAD + 7 H2O + Hexadecenoate (n-C16:1) + 7 NAD+ → 8 Acetyl-CoA + AMP + 6 FADH2 + 7 H+ + 7 NADH + Diphosphate  (cytosol)
   Genes: NODE_1_length_785287_cov_50_781801_338 and NODE_2_length_718763_cov_73_423519_439 and NODE_7_length_346203_cov_62_913408_215 and NODE_7_length_346203_cov_62_913408_216
   MetaNetX MNXR99247

55. Long-Chain-Fatty-Acid Coenzyme A Ligase
   ATP + CoA + Dodecanoate (n-C12:0) → AMP + Dodecanoyl-CoA (n-C12:0CoA) + Diphosphate  (cytosol)
   Genes: NODE_3_length_556837_cov_78_686159_435

56. Fatty acid CoA thioesterase  heptanoate
   H2O + Heptanoyl-COA → CoA + H+ + Heptanoate  (cytosol)

57. Acyl-CoA synthetase (7:0)
   ATP + CoA + Heptanoate → AMP + Heptanoyl-COA + Diphosphate  (cytosol)
   Genes: NODE_3_length_556837_cov_78_686159_435

58. Fatty acid  CoA ligase  nonanoic acid transport via vectoral Co A coupling
   ATP [cytosol] + CoA [cytosol] + H+ [periplasm] + Nonanoate [periplasm] → AMP [cytosol] + H+ [cytosol] + Nonanoyl CoA [cytosol] + Diphosphate [cytosol]
   Genes: NODE_3_length_556837_cov_78_686159_435

59. Acyl CoA dehydrogenase  nonanoyl CoA
   FAD + Nonanoyl CoA ⇌ FADH2 + Nona 2 enoyl CoA + 2 H+  (cytosol)

60. 3 hydroxyacyl CoA dehydratase  3 hydroxynonanoyl CoA
   H2O + Nona 2 enoyl CoA ⇌ 3 Hydroxynonanoyl CoA  (cytosol)
   Genes: NODE_2_length_718763_cov_73_423519_516

61. 3 hydroxyacyl CoA dehydrogenase  3 oxononaryl CoA
   3 Hydroxynonanoyl CoA + NAD+ → 3 Oxononanoyl CoA + H+ + NADH  (cytosol)
   Genes: NODE_14_length_138335_cov_53_712231_127

62. Acetyl CoA C acyltransferase  3 oxononaryl CoA
   3 Oxononanoyl CoA + CoA → Acetyl-CoA + Heptanoyl-COA  (cytosol)
   Genes: NODE_18_length_46818_cov_69_839979_39

63. Fatty acid CoA thioesterase  nonanoate
   H2O + Nonanoyl CoA → CoA + H+ + Nonanoate  (cytosol)

64. Fatty acid  CoA ligase  nonanoic acid
   ATP + CoA + Nonanoate → AMP + Nonanoyl CoA + Diphosphate  (cytosol)
   Genes: NODE_3_length_556837_cov_78_686159_435

65. Fatty acid  CoA ligase  Phenyl decanoate transport via vectoral Co A coupling
   ATP [cytosol] + CoA [cytosol] + H+ [periplasm] + 10 Phenyldecanoic acid [periplasm] → AMP [cytosol] + H+ [cytosol] + Phenyl Decanoyl CoA Phe C100CoA [cytosol] + Diphosphate [cytosol]
   Genes: NODE_3_length_556837_cov_78_686159_435

66. Acyl CoA dehydrogenase  Phenyldecanoyl CoA
   FAD + Phenyl Decanoyl CoA Phe C100CoA + 2 H+ ⇌ FADH2 + Phenyl deca 2 enoyl CoA  (cytosol)
   Genes: NODE_2_length_718763_cov_73_423519_361

67. 3 hydroxyacyl CoA dehydratase  3 hydroxyphenyldecanoyl CoA
   H2O + Phenyl deca 2 enoyl CoA ⇌ 3 Hydroxyphenyldecanoyl CoA  (cytosol)
   Genes: NODE_2_length_718763_cov_73_423519_516

68. 3 hydroxyacyl CoA dehydrogenase  3 oxophenydecanoyl CoA
   3 Hydroxyphenyldecanoyl CoA + NAD+ → 3 Oxophenyldecanoyl CoA + H+ + NADH  (cytosol)

69. Acetyl CoA C acyltransferase  3 oxophenyldecanoyl CoA
   3 Oxophenyldecanoyl CoA + CoA → Acetyl-CoA + Phenyl Octanoyl CoA Phe C80CoA  (cytosol)

70. Acyl CoA dehydrogenase  Phenyloctanoyl CoA
   FAD + Phenyl Octanoyl CoA Phe C80CoA + 2 H+ ⇌ FADH2 + Phenyl octa 2 enoyl CoA  (cytosol)
   Genes: NODE_2_length_718763_cov_73_423519_361

71. 3 hydroxyacyl CoA dehydratase  3 hydroxyphenyloctanoyl CoA
   H2O + Phenyl octa 2 enoyl CoA ⇌ 3 Hydroxyphenyloctanoyl CoA  (cytosol)
   Genes: NODE_2_length_718763_cov_73_423519_516

72. 3 hydroxyacyl CoA dehydrogenase  3 oxophenyoctanoyl CoA
   3 Hydroxyphenyloctanoyl CoA + NAD+ → 3 Oxophenyloctanoyl CoA + H+ + NADH  (cytosol)

73. Acetyl CoA C acyltransferase  3 oxophenyloctanoyl CoA
   3 Oxophenyloctanoyl CoA + CoA → Acetyl-CoA + Phenyl Hexanoyl CoA Phe C160CoA  (cytosol)

74. Acyl CoA dehydrogenase  Phenylhexanoyl CoA
   FAD + Phenyl Hexanoyl CoA Phe C160CoA + 2 H+ ⇌ FADH2 + Phenyl hexa 2 enoyl CoA  (cytosol)
   Genes: NODE_2_length_718763_cov_73_423519_361

75. 3 hydroxyacyl CoA dehydratase  3 hydroxyphenylhexanoyl CoA
   H2O + Phenyl hexa 2 enoyl CoA ⇌ 3 Hydroxyphenylhexanoyl CoA  (cytosol)
   Genes: NODE_2_length_718763_cov_73_423519_516

76. 3 hydroxyacyl CoA dehydrogenase  3 oxophenyhexanoyl CoA
   3 Hydroxyphenylhexanoyl CoA + NAD+ → 3 Oxophenylhexanoyl CoA + H+ + NADH  (cytosol)

77. Acetyl CoA C acyltransferase  3 oxophenylhexanoyl CoA
   3 Oxophenylhexanoyl CoA + CoA → Acetyl-CoA + 4 Phenyl butyryl CoA Phe C4CoA  (cytosol)

78. Acyl CoA dehydrogenase  Phenylbutyryl CoA
   FAD + 4 Phenyl butyryl CoA Phe C4CoA + 2 H+ ⇌ FADH2 + 4 Phenyl but 2 enoyl CoA  (cytosol)
   Genes: NODE_2_length_718763_cov_73_423519_361

79. 3 hydroxyacyl CoA dehydratase  3 hydroxyphenylbutyryl CoA
   H2O + 4 Phenyl but 2 enoyl CoA ⇌ 3 Hydroxyphenylbutanoyl CoA  (cytosol)
   Genes: NODE_2_length_718763_cov_73_423519_516

80. 3 hydroxyacyl CoA dehydrogenase  3 oxophenybutyryl CoA
   3 Hydroxyphenylbutanoyl CoA + NAD+ → 3 Oxophenylbutanoyl CoA + H+ + NADH  (cytosol)

81. Acetyl CoA C acyltransferase  3 oxophenylbutyryl CoA
   3 Oxophenylbutanoyl CoA + CoA → Acetyl-CoA + Phenylacetyl-CoA  (cytosol)

82. Fatty acid  CoA ligase  Phenyl pentanoate transport via vectoral Co A coupling
   ATP [cytosol] + CoA [cytosol] + H+ [periplasm] + 5 phenylvaleric acid [periplasm] → AMP [cytosol] + H+ [cytosol] + Diphosphate [cytosol] + Phenyl Pentanoyl CoA Phe C50CoA [cytosol]
   Genes: NODE_3_length_556837_cov_78_686159_435

83. Acyl CoA dehydrogenase  Phenylpentanoyl CoA
   FAD + Phenyl Pentanoyl CoA Phe C50CoA + 2 H+ ⇌ FADH2 + Phenyl pent 2 enoyl CoA  (cytosol)
   Genes: NODE_2_length_718763_cov_73_423519_361

84. 3 hydroxyacyl CoA dehydratase  3 hydroxyphenylpentanoyl CoA
   H2O + Phenyl pent 2 enoyl CoA ⇌ 3 Hydroxyphenylpentanoyl CoA  (cytosol)
   Genes: NODE_2_length_718763_cov_73_423519_516

85. 3 hydroxyacyl CoA dehydrogenase  3 oxophenypentanoyl CoA
   3 Hydroxyphenylpentanoyl CoA + NAD+ → 3 Oxophenylpentanoyl CoA + H+ + NADH  (cytosol)

86. Acetyl CoA C acyltransferase  3 oxophenylpentaoyl CoA
   3 Oxophenylpentanoyl CoA + CoA → Acetyl-CoA + 3 Phenyl propionyl CoA Phe C30 CoA  (cytosol)

87. Acyl CoA dehydrogenase  Phenylpropionyl CoA
   FAD + 3 Phenyl propionyl CoA Phe C30 CoA + 2 H+ ⇌ Cinnamoyl CoA + FADH2  (cytosol)
   Genes: NODE_2_length_718763_cov_73_423519_361

88. Cinnamoyl CoA Hydrolase
   Cinnamoyl CoA + H2O → Trans-Cinnamate + CoA + H+  (cytosol)

89. Fatty acid  CoA ligase  Phenyl hexanoate transport via vectoral Co A coupling
   ATP [cytosol] + CoA [cytosol] + H+ [periplasm] + 6 Phenylhexanoic acid [periplasm] → AMP [cytosol] + H+ [cytosol] + Phenyl Hexanoyl CoA Phe C160CoA [cytosol] + Diphosphate [cytosol]
   Genes: NODE_3_length_556837_cov_78_686159_435

90. Fatty acid  CoA ligase  Phenyl heptanoate transport via vectoral Co A coupling
   ATP [cytosol] + CoA [cytosol] + H+ [periplasm] + 7 Phenylheptanoic acid [periplasm] → AMP [cytosol] + H+ [cytosol] + Phenyl Heptanoyl CoA Phe C70CoA [cytosol] + Diphosphate [cytosol]
   Genes: NODE_3_length_556837_cov_78_686159_435

91. Acyl CoA dehydrogenase  Phenylheptanoyl CoA
   FAD + Phenyl Heptanoyl CoA Phe C70CoA + 2 H+ ⇌ FADH2 + Phenyl hepta 2 enoyl CoA  (cytosol)
   Genes: NODE_2_length_718763_cov_73_423519_361

92. 3 hydroxyacyl CoA dehydratase  3 hydroxyphenylheptanoyl CoA
   H2O + Phenyl hepta 2 enoyl CoA ⇌ 3 Hydroxyphenylheptanoyl CoA  (cytosol)
   Genes: NODE_2_length_718763_cov_73_423519_516

93. 3 hydroxyacyl CoA dehydrogenase  3 oxophenyheptanoyl CoA
   3 Hydroxyphenylheptanoyl CoA + NAD+ → 3 Oxophenylheptanoyl CoA + H+ + NADH  (cytosol)

94. Acetyl CoA C acyltransferase  3 oxophenylheptanoyl CoA
   3 Oxophenylheptanoyl CoA + CoA → Acetyl-CoA + Phenyl Pentanoyl CoA Phe C50CoA  (cytosol)

95. Fatty acid  CoA ligase  Phenyl octanoate transport via vectoral Co A coupling
   ATP [cytosol] + CoA [cytosol] + H+ [periplasm] + 8 Phenyloctanoic acid [periplasm] → AMP [cytosol] + H+ [cytosol] + Phenyl Octanoyl CoA Phe C80CoA [cytosol] + Diphosphate [cytosol]
   Genes: NODE_3_length_556837_cov_78_686159_435

96. Fatty acid  CoA ligase  Phenyl nonanoate transport via vectoral Co A coupling
   ATP [cytosol] + CoA [cytosol] + H+ [periplasm] + 9 Phenylnonanoic acid [periplasm] → AMP [cytosol] + H+ [cytosol] + Phenyl nonanoyl CoA Phe C90CoA [cytosol] + Diphosphate [cytosol]
   Genes: NODE_3_length_556837_cov_78_686159_435

97. Acyl CoA dehydrogenase  Phenylnonanoyl CoA
   FAD + Phenyl nonanoyl CoA Phe C90CoA + 2 H+ ⇌ FADH2 + Phenyl nona 2 enoyl CoA  (cytosol)
   Genes: NODE_2_length_718763_cov_73_423519_361

98. 3 hydroxyacyl CoA dehydratase  3 hydroxyphenylnonanoyl CoA
   H2O + Phenyl nona 2 enoyl CoA ⇌ 3 Hydroxyphenylnonanoyl CoA  (cytosol)
   Genes: NODE_2_length_718763_cov_73_423519_516

99. 3 hydroxyacyl CoA dehydrogenase  3 oxophenynonanoyl CoA
   3 Hydroxyphenylnonanoyl CoA + NAD+ → 3 Oxophenylnonanoyl CoA + H+ + NADH  (cytosol)

100. Acetyl CoA C acyltransferase  3 oxophenylnonanoyl CoA
   3 Oxophenylnonanoyl CoA + CoA → Acetyl-CoA + Phenyl Heptanoyl CoA Phe C70CoA  (cytosol)

101. Fatty acid  CoA ligase  6 acetylthiohexanoate transport via vectoral Co A coupling
   6 acetylthiohexanoic acid [periplasm] + ATP [cytosol] + CoA [cytosol] + H+ [periplasm] → 6 Acetylthiohexanoyl CoA [cytosol] + AMP [cytosol] + H+ [cytosol] + Diphosphate [cytosol]
   Genes: NODE_3_length_556837_cov_78_686159_435

102. Acyl CoA dehydrogenase  6 acetylthiohexanoyl CoA
   6 Acetylthiohexanoyl CoA + FAD + 2 H+ ⇌ 6 acetylthiohex 2 enoyl CoA + FADH2  (cytosol)

103. 3 hydroxyacyl CoA dehydratase  3 hydroxy 6 acetylthiohexanoyl CoA
   6 acetylthiohex 2 enoyl CoA + H2O ⇌ 3 Hydroxy 6 acetylthiohexanoyl CoA  (cytosol)
   Genes: NODE_2_length_718763_cov_73_423519_516

104. 3 hydroxyacyl CoA dehydrogenase  3 oxo 6acetylthiohexanoyl CoA
   3 Hydroxy 6 acetylthiohexanoyl CoA + NAD+ → 3 Oxo 6 acetylthiohexanoyl CoA + H+ + NADH  (cytosol)
   Genes: NODE_14_length_138335_cov_53_712231_127

105. Acetyl CoA C acyltransferase  3 oxo 6 acetylthiohexanoyl CoA
   3 Oxo 6 acetylthiohexanoyl CoA + CoA → 4 Acetylthiobutanoyl CoA + Acetyl-CoA  (cytosol)
   Genes: NODE_18_length_46818_cov_69_839979_39

106. Acyl CoA dehydrogenase  4 acetylthiobutanoyl CoA
   4 Acetylthiobutanoyl CoA + FAD + 2 H+ ⇌ 4 acetylthiobut 2 enoyl CoA + FADH2  (cytosol)

107. 3 hydroxyacyl CoA dehydrogenase  3 oxo  11Z  octadecenyl CoA
   3 hydroxy 11Z octadecenyl CoA + NAD+ → 3 oxo 11Z octadecenyl CoA + H+ + NADH  (cytosol)
   Genes: NODE_14_length_138335_cov_53_712231_127

108. Acetyl CoA C acyltransferase  cis hexadec 9 enoyl CoA
   3 oxo 11Z octadecenyl CoA + CoA → Acetyl-CoA + Hexadecenoyl-CoA (n-C16:1CoA)  (cytosol)
   Genes: NODE_18_length_46818_cov_69_839979_39

109. 3 hydroxyacyl CoA dehydrogenase  3 oxo  9Z  hexadecenyl CoA
   S 3 hydroxy 9Z hexadecenyl CoA + NAD+ → 3 oxo 9Z hexadecenyl CoA + H+ + NADH  (cytosol)
   Genes: NODE_14_length_138335_cov_53_712231_127

110. Acetyl CoA C acyltransferase  cis tetradec 7 enoyl CoA
   3 oxo 9Z hexadecenyl CoA + CoA → Acetyl-CoA + Tetradecenoyl-CoA (n-C14:1CoA)  (cytosol)
   Genes: NODE_18_length_46818_cov_69_839979_39

111. 3 hydroxyacyl CoA dehydrogenase  3 oxo  7Z  tetradecenyl CoA
   S 3 hydroxy 7Z tetradecenyl CoA + NAD+ → 3 oxo 7Z tetradecenyl CoA + H+ + NADH  (cytosol)
   Genes: NODE_14_length_138335_cov_53_712231_127

112. Acetyl CoA C acyltransferase  cis dodedec 5 enoyl CoA  C121d5
   3 oxo 7Z tetradecenyl CoA + CoA → Acetyl-CoA + Cis dodedec 5 enoyl CoA  (cytosol)
   Genes: NODE_18_length_46818_cov_69_839979_39

113. 3 hydroxyacyl CoA dehydrogenase  3 oxo  5Z  dodedecenyl CoA
   S 3 hydroxy 5Z dodedecenyl CoA + NAD+ → 3 oxo 5Z dodedecenyl CoA + H+ + NADH  (cytosol)
   Genes: NODE_14_length_138335_cov_53_712231_127

114. Acetyl CoA C acyltransferase  cis dec 3 enoyl CoA  C101d3
   3 oxo 5Z dodedecenyl CoA + CoA → Acetyl-CoA + 1-decanoyl-CoA  (cytosol)
   Genes: NODE_18_length_46818_cov_69_839979_39

115. Decenyl coa cis trans isomerization  cis dec 3 enoyl CoA
   1-decanoyl-CoA → Trans-Dec-2-enoyl-CoA + H+  (cytosol)

116. 3 hydroxyacyl CoA dehydrogenase  3 oxo  9Z  octadecenyl CoA
   S 3 hydroxy 9Z octadecenyl CoA + NAD+ → 3 oxo 9Z octadecenyl CoA + H+ + NADH  (cytosol)
   Genes: NODE_14_length_138335_cov_53_712231_127

117. Acetyl CoA C acyltransferase  cis hexadec 7 enoyl CoA
   3 oxo 9Z octadecenyl CoA + CoA → Acetyl-CoA + Cis hexadec 7 enoyl CoA  (cytosol)
   Genes: NODE_18_length_46818_cov_69_839979_39

118. 3 hydroxyacyl CoA dehydrogenase  3 oxo  7Z  hexadecenyl CoA
   S 3 hydroxy 7Z hexadecenyl CoA + NAD+ → 3 oxo 7Z hexadecenyl CoA + H+ + NADH  (cytosol)
   Genes: NODE_14_length_138335_cov_53_712231_127

119. Acetyl CoA C acyltransferase  cis tetradec 5 enoyl CoA
   3 oxo 7Z hexadecenyl CoA + CoA → Acetyl-CoA + Cis tetradec 5 enoyl CoATetradecenoyl CoA n C141d5CoA  (cytosol)
   Genes: NODE_18_length_46818_cov_69_839979_39

120. 3 hydroxyacyl CoA dehydrogenase  3 oxo  5Z  tetradecenyl CoA
   3-hydroxy-(5Z)-dodecenoyl-CoA + NAD+ → 3 oxo 5Z tetradecenyl CoA + H+ + NADH  (cytosol)
   Genes: NODE_14_length_138335_cov_53_712231_127

121. Acetyl CoA C acyltransferase  cis dodedec 3 enoyl CoA  C121d3
   3 oxo 5Z tetradecenyl CoA + CoA → Acetyl-CoA + Cis dodedec 3 enoyl CoAdodedecenoyl CoA n C121d3CoA  (cytosol)
   Genes: NODE_18_length_46818_cov_69_839979_39

122. Dodecenyl coa cis trans isomerization  cis dodec 3 enoyl CoA
   Cis dodedec 3 enoyl CoAdodedecenoyl CoA n C121d3CoA → Trans-Dodec-2-enoyl-CoA  (cytosol)

123. 3 hydroxyacyl CoA dehydrogenase  3 oxo  6Z  octadecenyl CoA
   S 3 hydroxy 6Z octadecenyl CoA + NAD+ → 3 oxo 6Z octadecenyl CoA + H+ + NADH  (cytosol)
   Genes: NODE_14_length_138335_cov_53_712231_127

124. Acetyl CoA C acyltransferase  cis hexadec 4 enoyl CoA
   3 oxo 6Z octadecenyl CoA + CoA → Acetyl-CoA + Cis hexadec 4 enoyl CoA  (cytosol)
   Genes: NODE_18_length_46818_cov_69_839979_39

125. 3 hydroxyacyl CoA dehydrogenase  3 oxo  4Z  hexadecenyl CoA
   S 3 hydroxy 4Z hexadecenyl CoA + NAD+ → 3 oxo 4Z hexadecenyl CoA + H+ + NADH  (cytosol)
   Genes: NODE_14_length_138335_cov_53_712231_127

126. Acetyl CoA C acyltransferase  cis tetradec 2 enoyl CoA
   3 oxo 4Z hexadecenyl CoA + CoA → Acetyl-CoA + Cis tetradec 2 enoyl CoATetradecenoyl CoA n C141 2Z CoA  (cytosol)
   Genes: NODE_18_length_46818_cov_69_839979_39

127. Cis trans enoyl CoA isomerase  cis tetradec 2 enoyl CoA
   Cis tetradec 2 enoyl CoATetradecenoyl CoA n C141 2Z CoA ⇌ Trans-Tetradec-2-enoyl-CoA  (cytosol)

128. 3 hydroxyacyl CoA dehydrogenase  3 oxo  9Z 12Z  octadec dienyl CoA
   S 3 hydroxy 9Z 12Z octadecedienyl CoA + NAD+ → 3 oxo 9Z 12Z octadec dienyl CoA + H+ + NADH  (cytosol)
   Genes: NODE_14_length_138335_cov_53_712231_127

129. Acetyl CoA C acyltransferase  cis cis hexadec 7 10 dienoyl CoA
   3 oxo 9Z 12Z octadec dienyl CoA + CoA → Acetyl-CoA + Cis cis hexadec 7 10 dienoyl CoA  (cytosol)
   Genes: NODE_18_length_46818_cov_69_839979_39

130. 3 hydroxyacyl CoA dehydrogenase  3 oxo  7Z 10Z  hexadec dienyl CoA
   3-hydroxy-(7Z,10Z)-hexadecadienoyl-CoA + NAD+ → 3-oxo-(7Z,10Z)-hexadecadienoyl-CoA + H+ + NADH  (cytosol)
   Genes: NODE_14_length_138335_cov_53_712231_127

131. Acetyl CoA C acyltransferase  cis cis tetradec 5 8 dienoyl CoA
   3-oxo-(7Z,10Z)-hexadecadienoyl-CoA + CoA → Acetyl-CoA + Cis cis tetradec 5 8 dienoyl CoA  (cytosol)
   Genes: NODE_18_length_46818_cov_69_839979_39

132. 3 hydroxyacyl CoA dehydrogenase  3 oxo  5Z 8Z  tetradec dienyl CoA
   S 3 hydroxy 5Z 8Z tetradecedienyl CoA + NAD+ → 3 oxo 5Z 8Z tetradec dienyl CoA + H+ + NADH  (cytosol)
   Genes: NODE_14_length_138335_cov_53_712231_127

133. Acetyl CoA C acyltransferase  cis cis dodedec 3 6 dienoyl CoA
   3 oxo 5Z 8Z tetradec dienyl CoA + CoA → Acetyl-CoA + Cis cis dodedec 3 6 dienoyl CoA  (cytosol)
   Genes: NODE_18_length_46818_cov_69_839979_39

134. Cis trans isomerization  cis trans isomerization  3Z 6Z dodec dienoyl CoA
   Cis cis dodedec 3 6 dienoyl CoA → Trans cis dodedec 2 6 dienoyl CoA  (cytosol)

135. 3 hydroxyacyl CoA dehydrogenase  3 oxo  6Z  dodedecenyl CoA
   S 3 hydroxy 6Z dodedecenyl CoA + NAD+ → 3 oxo 6Z dodedecenyl CoA + H+ + NADH  (cytosol)
   Genes: NODE_14_length_138335_cov_53_712231_127

136. Acetyl CoA C acyltransferase  4 cis decenoyl CoA
   3 oxo 6Z dodedecenyl CoA + CoA → Acetyl-CoA + 4 cis decenoyl CoA  (cytosol)
   Genes: NODE_18_length_46818_cov_69_839979_39

137. 3 hydroxyacyl CoA dehydrogenase  3 oxo  4Z  decenyl CoA
   3 Hydroxy 4Z decenoyl CoA + NAD+ → 3 oxo 4Z decenoyl CoA + H+ + NADH  (cytosol)
   Genes: NODE_14_length_138335_cov_53_712231_127

138. Malonyl-CoA Decarboxylase cytoplasmic, EC 4.1.1.9
   H+ + Malonyl CoA → Acetyl-CoA + CO2  (cytosol)
   Genes: NODE_1_length_785287_cov_50_781801_536 or NODE_5_length_373865_cov_75_015959_269
   Rhea 18781, 18782; KEGG R00233; MetaNetX MNXR101412

139. PLCD
   H2O + Phosphatidyl 1D myo inositol → 1,2-Diacyl-sn-glycerol (dihexadecanoyl, n-C16:0) + H+ + 1D-myo-Inositol 1-phosphate  (cytosol)
   MetaNetX MNXR102900